A KEGG organism pathway
Organism: Wolbachia endosymbiont of Spodoptera picta (Prokaryotes > Bacteria > Alphaproteobacteria > Wolbachia)
Projected from a reference pathway through KEGG orthologs, so not all of it need apply to this organism.

## Interactions and regulation (reference wiring, genes placed by orthology)
* Orthophosphate is linked to the complex of JKF54_00675 [pstB] + pstA + pstC + JKF54_05485 [pstS] (relation type not given).
* Fe3+ is linked to the complex of JKF54_00810 [afuC] + JKF54_02920 [afuB] + JKF54_02040 [afuA] (relation type not given).
* Lipoprotein is linked to the complex of JKF54_03460 [lolD] + JKF54_04670 [lolC_E_F] (relation type not given).
* Heme is linked to the complex of ccmA + JKF54_05890 [ccmB] + ccsA (relation type not given).
* Phospholipid is linked to the complex of JKF54_04460 [mlaF] + JKF54_04455 [mlaE] + JKF54_03960 [mlaC] + mlaD (relation type not given).
* Zinc cation is linked to the complex of JKF54_01230 [znuC] + JKF54_05960 [znuB] + JKF54_01235 [znuA] (relation type not given).
* Biotin is linked to JKF54_03900 [bioY] (relation type not given).
* Biotin is linked to JKF54_03900 [bioY] (relation type not given).

## Genes
* JKF54_02040: extracellular solute-binding protein [K02012]
* JKF54_02920: iron ABC transporter permease [K02011]
* JKF54_00810: ABC transporter ATP-binding protein [K02010; EC 7.2.2.7]
* JKF54_03960: ABC transporter substrate-binding protein [K07323]
* mlaD (JKF54_03575): outer membrane lipid asymmetry maintenance protein MlaD [K02067]
* JKF54_04455: ABC transporter permease [K02066]
* JKF54_04460: ATP-binding cassette domain-containing protein [K02065]
* JKF54_05485: substrate-binding domain-containing protein [K02040]
* pstC (JKF54_05060): phosphate ABC transporter permease subunit PstC [K02037]
* pstA (JKF54_04280): phosphate ABC transporter permease PstA [K02038]
* JKF54_00675: phosphate ABC transporter ATP-binding protein [K02036; EC 7.3.2.1]
* JKF54_01235: zinc ABC transporter substrate-binding protein [K09815]
* JKF54_05960: metal ABC transporter permease [K09816]
* JKF54_01230: metal ABC transporter ATP-binding protein [K09817; EC 7.2.2.20]
* JKF54_03900: biotin transporter BioY [K03523]
* JKF54_04670: lipoprotein-releasing ABC transporter permease subunit [K09808]
* JKF54_03460: ABC transporter ATP-binding protein [K09810; EC 7.6.2.-]
* ccsA (JKF54_01755): cytochrome c biogenesis protein CcsA [K02195]
* JKF54_05890: heme exporter protein CcmB [K02194]
* ccmA (JKF54_05395): heme ABC exporter ATP-binding protein CcmA [K02193; EC 7.6.2.5]
* JKF54_03210: type I secretion system permease/ATPase [K12536]

This pathway is ABC transporters - Wolbachia endosymbiont of Spodoptera picta.
KEGG pathway wes02010
Class: Environmental Information Processing > Membrane transport

The ATP-binding cassette (ABC) transporters form one of the largest known protein families, and are widespread in bacteria, archaea, and eukaryotes. They couple ATP hydrolysis to active transport of a wide variety of substrates such as ions, sugars, lipids, sterols, peptides, proteins, and drugs. The structure of a prokaryotic ABC transporter usually consists of three components; typically two integral membrane proteins each having six transmembrane segments, two peripheral proteins that bind and hydrolyze ATP, and a periplasmic (or lipoprotein) substrate-binding protein. Many of the genes for the three components form operons as in fact observed in many bacterial and archaeal genomes. On the other hand, in a typical eukaryotic ABC transporter, the membrane spanning protein and the ATP-binding protein are fused, forming a multi-domain protein with the membrane-spanning domain (MSD) and the nucleotide-binding domain (NBD).
